De Novo Triacylglycerol Biosynthesis TG(18:0/18:3(9Z,12Z,15Z)/18:3(9Z,12Z,15Z)) (SMP0086090, PW087109)

Organism: Caenorhabditis elegans
Category: Metabolic

Summary
A triglyceride (TG, triacylglycerol, TAG, or triacylglyceride) is an ester derived from glycerol and three fatty acids. Triglycerides are the main constituents of body fat in humans and other animals, as well as vegetable fat (Wikipedia). De novo biosynthesis of triglycerides is also known as the phosphatidic acid pathway. All membrane-localized enzymes are coloured dark green in the image. First, dihydroxyacetone phosphate (or glycerone phosphate) from glycolysis is used by the cytoplasmic enzyme glycerol-3-phosphate dehydrogenase [NAD(+)] to synthesize sn-glycerol 3-phosphate. Second, the mitochondrial outer membrane enzyme glycerol-3-phosphate acyltransferase esterifies an acyl-group to the sn-1 position of sn-glycerol 3-phosphate to form 1-acyl-sn-glycerol 3-phosphate (lysophosphatidic acid or LPA). The next three steps are localized to the endoplasmic reticulum membrane. The enzyme 1-acyl-sn-glycerol-3-phosphate acyltransferase converts LPA into phosphatidic acid (1,2-diacyl-sn-glycerol 3-phosphate) by esterifying an acyl-group to the sn-2 position of the glycerol backbone. Next, phosphatidate phosphatase catalyzes the conversion of phosphatidic acid into diacylglycerol. Last, the enzyme diacylglycerol O-acyltransferase synthesizes triacylglycerol from diacylglycerol and a fatty acyl-CoA.

Reactions and transport
1. NADH + Dihydroxyacetone phosphate + Hydrogen Ion => NAD + Glycerol 3-phosphate; catalysed by Glycerol-3-phosphate dehydrogenase [NAD(+)], cytoplasmic (gpdh-2)
2. Stearoyl-CoA + Glycerol 3-phosphate => Coenzyme A + LPA(18:0/0:0); catalysed by Probable glycerol-3-phosphate acyltransferase, mitochondrial (acl-6)
3. Transport: LPA(18:0/0:0) [Mitochondrial Outer Membrane] => LPA(18:0/0:0) [Endoplasmic Reticulum Membrane]
4. LPA(18:0/0:0) + alpha-Linolenoyl-CoA => Coenzyme A + PA(18:0/18:3(9Z,12Z,15Z)); catalysed by Putative 1-acyl-sn-glycerol-3-phosphate acyltransferase acl-1 (acl-1)
5. PA(18:0/18:3(9Z,12Z,15Z)) + Water => DG(18:0/18:3(9Z,12Z,15Z)/0:0) + Phosphate; catalysed by LiPIN (Mammalian lipodystrophy associated) homolog (lpin-1)
6. DG(18:0/18:3(9Z,12Z,15Z)/0:0) + alpha-Linolenoyl-CoA => Coenzyme A + TG(18:0/18:3(9Z,12Z,15Z)/18:3(9Z,12Z,15Z)); catalysed by O-acyltransferase (mboa-2)

Linked pathways
Glycolysis via Dihydroxyacetone phosphate

Proteins
Probable glycerol-3-phosphate dehydrogenase 2 (gpdh-2, P34517); O-acyltransferase (mboa-2, Q9NCE1); LiPIN (Mammalian lipodystrophy associated) homolog (lpin-1, Q9XXT5); Putative 1-acyl-sn-glycerol-3-phosphate acyltransferase acl-1 (acl-1, Q93841); Probable glycerol-3-phosphate acyltransferase, mitochondrial (acl-6, Q22949)

Metabolites
Coenzyme A; DG(18:0/18:3(9Z,12Z,15Z)/0:0); Dihydroxyacetone phosphate; Glycerol 3-phosphate; Hydrogen Ion; LPA(18:0/0:0); NAD; NADH; PA(18:0/18:3(9Z,12Z,15Z)); Phosphate; Stearoyl-CoA; TG(18:0/18:3(9Z,12Z,15Z)/18:3(9Z,12Z,15Z)); Water; alpha-Linolenoyl-CoA